One subsystem of Path2Models BMID000000142777, a genome-scale metabolic model of Yersinia pestis bv. Medievalis (strain Harbin 35): 19 reactions and 15 genes.
The model assigns no subsystems; reactions are grouped by the KEGG pathway of their KEGG reaction, so a group may be only a fragment of its pathway. Arrows are two-way because the pipeline did not curate directions.

reaction | equation | compartment | EC | gene rule | PMID
D-glycero-beta-D-manno-heptose-7-phosphate aldose-ketose-isomerase | sedoheptulose 7-phosphate(2-) <=> D-glycero-beta-D-manno-heptose 7-phosphate | intracellular | 5.3.1.28 | YPC_3537 | -
ATP:D-glycero-beta-D-manno-heptose 7-phosphate 1-phosphotransferase | H(+) + D-glycero-beta-D-manno-heptose 1,7-bisphosphate + ADP <=> D-glycero-beta-D-manno-heptose 7-phosphate + ATP | intracellular | 2.7.1.167 | YPC_3922 | -
D-glycero-beta-D-manno-heptose 1,7-bisphosphate 7-phosphohydrolase | D-glycero-beta-D-manno-heptose 1,7-bisphosphate + H2O <=> D-glycero-beta-D-manno-heptose 1-phosphate + phosphate | intracellular | 3.1.3.82 | YPC_1114 | -
ATP:D-glycero-beta-D-manno-heptose 1-phosphate adenylyltransferase | H(+) + D-glycero-beta-D-manno-heptose 1-phosphate + ATP <=> diphosphate(3-) + ADP-D-glycero-D-manno-heptose(2-) | intracellular | 2.7.7.70 | YPC_3922 | -
ADP-D-glycero-D-manno-heptose 6-epimerase | ADP-D-glycero-D-manno-heptose(2-) <=> ADP-L-glycero-beta-D-manno-heptose | intracellular | 5.1.3.20 | YPC_0218 | -
CTP:3-deoxy-D-manno-octulosonate cytidylyltransferase | H(+) + diphosphate(3-) + CMP-3-deoxy-D-manno-octulosonate <=> CTP(3-) + 3-deoxy-D-manno-octulosonate | intracellular | 2.7.7.38 | YPC_2769 | -
3-Deoxy-D-manno-octulosonate-8-phosphate 8-phosphohydrolase | phosphate + 3-deoxy-D-manno-octulosonate <=> 8-phosphonato-3-deoxy-D-manno-oct-2-ulosonate(3-) + H2O | intracellular | 3.1.3.45 | YPC_4292 | -
phosphoenolpyruvate:D-arabinose-5-phosphate C-(1-carboxyvinyl)transferase (phosphate-hydrolysing, 2-carboxy-2-oxoethyl-forming) | D-arabinose 5-phosphate + H2O + phosphoenolpyruvate <=> 8-phosphonato-3-deoxy-D-manno-oct-2-ulosonate(3-) + phosphate | intracellular | 2.5.1.55, 4.1.2.16 | YPC_2298 | -
R05075 | holo-[acyl-carrier protein] + Kdo2-lipid A(6-) <=> (KDO)2-(lauroyl)-lipid IVA + myristoyl-[acyl-carrier protein] | intracellular | 2.3.1.- | YPC_2252 | -
CMP-3-deoxy-D-manno-oct-2-ulosonate:(KDO)-lipid IVA 3-deoxy-D-manno-oct-2-ulosonate transferase | H(+) + CMP + (KDO)2-lipid IVA <=> (KDO)-lipid IVA + CMP-3-deoxy-D-manno-octulosonate | intracellular | 2.4.99.13 | YPC_0215 | -
CMP-3-deoxy-D-manno-oct-2-ulosonate:lipid IVA 3-deoxy-D-manno-oct-2-ulosonate transferase | H(+) + (KDO)-lipid IVA + CMP <=> lipid IVA(4-) + CMP-3-deoxy-D-manno-octulosonate | intracellular | 2.4.99.12 | YPC_0215 | -
ATP:2,3,2',3'-tetrakis(3-hydroxytetradecanoyl)-D-glucosaminyl-beta-D-1,6-glucosaminyl-alpha-phosphate 4-O'-phosphotransferase | H(+) + lipid IVA(4-) + ADP <=> lipid A disaccharide + ATP | intracellular | 2.7.1.130 | YPC_2774 | -
UDP-2,3-bis(3-hydroxytetradecanoyl)glucosamine:2,3-bis-(3-hydroxytetradecanoyl)-alpha-D-glucosaminyl-1-phosphate 2,3-bis(3-hydroxytetradecanoyl)-glucosaminyltransferase | H(+) + lipid A disaccharide + UDP <=> UDP-2,3-bis(3-hydroxytetradecanoyl)-D-glucosamine(2-) + lipid X(2-) | intracellular | 2.4.1.182 | YPC_1096 | -
UDP-2,3-bis[(3R)-3-hydroxymyristoyl]-alpha-D-glucosamine 2,3-bis[(3R)-3-hydroxymyristoyl]-beta-D-glucosaminyl 1-phosphate phosphohydrolase | 2 H(+) + lipid X(2-) + UMP(2-) <=> UDP-2,3-bis(3-hydroxytetradecanoyl)-D-glucosamine(2-) + H2O | intracellular | 3.6.1.54 | YPC_3354 | -
(3R)-3-hydroxymyristoyl-[acyl-carrier protein]:UDP-3-O-[(3R)-3-hydroxymyristoyl]-alpha-D-glucosamine N-acetyltransferase | UDP-2,3-bis(3-hydroxytetradecanoyl)-D-glucosamine(2-) + holo-[acyl-carrier protein] <=> (3R)-3-Hydroxytetradecanoyl-[acyl-carrier protein] + UDP-3-O-[(3R)-3-hydroxytetradecanoyl]-D-glucosamine(1-) | intracellular | 2.3.1.191 | YPC_1093 | -
(R)-3-Hydroxytetradecanoly-[acyl-carrier-protein]:UDP-N-acetyl-glucosamine 3-O-(3-hydroxytetradecanoyl)transferase | UDP-3-O-[(3R)-3-hydroxytetradecanoyl]-N-acetyl-alpha-D-glucosamine + holo-[acyl-carrier protein] <=> (3R)-3-Hydroxytetradecanoyl-[acyl-carrier protein] + UDP-N-acetyl-alpha-D-glucosamine(2-) | intracellular | 2.3.1.129 | YPC_1095 | -
UDP-3-O-[(3R)-3-hydroxymyristoyl]-N-acetylglucosamine amidohydrolase | H2O + UDP-3-O-[(3R)-3-hydroxytetradecanoyl]-N-acetyl-alpha-D-glucosamine <=> UDP-3-O-[(3R)-3-hydroxytetradecanoyl]-D-glucosamine(1-) + acetate | intracellular | 3.5.1.108 | YPC_4073 | -
D-glycero-alpha-D-manno-heptose 1,7-bisphosphate 7-phosphohydrolase | H2O + D-glycero-alpha-D-manno-heptose 1,7-bisphosphate <=> D-glycero-alpha-D-manno-heptose 1-phosphate + phosphate | intracellular | 3.1.3.83 | YPC_1114 | -
D-glycero-alpha-D-manno-heptose 7-phosphate aldose-ketose-isomerase | sedoheptulose 7-phosphate(2-) <=> D-glycero-alpha-D-manno-heptose 7-phosphate | intracellular | 5.3.1.28 | YPC_3537 | -

Genes: YPC_2769, YPC_4292, YPC_2774, YPC_1096, YPC_3537, YPC_1114, YPC_3922, YPC_2252, YPC_0215, YPC_0218, YPC_3354, YPC_2298, YPC_1093, YPC_4073, YPC_1095

Subsystem: Lipopolysaccharide biosynthesis